A KEGG organism pathway
Organism: Bacillus sp. 275 (Prokaryotes > Bacteria > Bacilli > Bacillus)
Genes are placed on KEGG's reference pathway by orthology. The organism may not use every step.

Reactions:
- L-4-Hydroxyphenylglycine + L-Arginine + L-Serine => Nocardicin G. 5 ATP + 3 L-4-Hydroxyphenylglycine + L-Arginine + L-Serine + H2O <=> 5 AMP + 5 Diphosphate + Nocardicin G + L-4-Hydroxyphenylglycyl-L-arginine (R10880). Catalysed by MbtH protein: BZ167_14395.
- L-Aspartate => 4-Phospho-L-aspartate. ATP + L-Aspartate <=> ADP + 4-Phospho-L-aspartate (R00480, EC 2.7.2.4). Catalysed by aspartate kinase: BZ167_01025, BZ167_07695, BZ167_16220.
- Sulfate => Adenylyl sulfate. ATP + Sulfate <=> Diphosphate + Adenylyl sulfate (R00529, EC 2.7.7.4). Catalysed by sulfate adenylyltransferase: BZ167_01620.
- Pyruvate + L-Aspartate 4-semialdehyde => (2S,4S)-4-Hydroxy-2,3,4,5-tetrahydrodipicolinate. L-Aspartate 4-semialdehyde + Pyruvate <=> (2S,4S)-4-Hydroxy-2,3,4,5-tetrahydrodipicolinate + H2O (R10147, EC 4.3.3.7). Catalysed by 4-hydroxy-tetrahydrodipicolinate synthase: BZ167_01020.
- (2S,4S)-4-Hydroxy-2,3,4,5-tetrahydrodipicolinate => 2,3,4,5-Tetrahydrodipicolinate. 2,3,4,5-Tetrahydrodipicolinate + NAD+ + H2O <=> (2S,4S)-4-Hydroxy-2,3,4,5-tetrahydrodipicolinate + NADH + H+ (R04198, EC 1.17.1.8). Catalysed by 4-hydroxy-tetrahydrodipicolinate reductase: BZ167_18790.
- (2S,4S)-4-Hydroxy-2,3,4,5-tetrahydrodipicolinate => 2,3,4,5-Tetrahydrodipicolinate. 2,3,4,5-Tetrahydrodipicolinate + NADP+ + H2O <=> (2S,4S)-4-Hydroxy-2,3,4,5-tetrahydrodipicolinate + NADPH + H+ (R04199, EC 1.17.1.8). Catalysed by 4-hydroxy-tetrahydrodipicolinate reductase: BZ167_18790.

Other genes on the map:
- BZ167_01030: aspartate-semialdehyde dehydrogenase [K00133; EC 1.2.1.11]

The pathway described above: Monobactam biosynthesis - Bacillus sp. 275
KEGG pathway bazs00261
Class: Metabolism > Biosynthesis of other secondary metabolites
